filtered-Reactions.tbl (DriesClose/Validation-PaRMMoSaHN): pyruvate fermentation to (S)-acetoin
Organism: an organism or community that the file does not name
7 reactions and 4 genes.

reaction | equation | compartment | EC | gene rule | PMID
pyruvate:pyruvate acetaldehydetransferase (decarboxylating) | H+ + 2 Pyruvate -> CO2 + ALCTT | cytosol | 2.2.1.6, 4.1.3.18 | EGBHEG_04425 or EGBHEG_05630 or EGBHEG_09930 or EGBHEG_23935 | -
2-Acetolactate pyruvate-lyase (carboxylating) | ALCTT + TPP <-> Pyruvate + 2-Hydroxyethyl-ThPP | cytosol | 2.2.1.6, 4.1.3.18 | EGBHEG_04425 or EGBHEG_05630 or EGBHEG_09930 or EGBHEG_23935 | -
pyruvate:thiamin diphosphate acetaldehydetransferase (decarboxylating) | H+ + Pyruvate + TPP -> CO2 + 2-Hydroxyethyl-ThPP | cytosol | 2.2.1.6, 4.1.3.18 | EGBHEG_04425 or EGBHEG_05630 or EGBHEG_09930 or EGBHEG_23935 | -
(S)-2-Aceto-2-hydroxybutanoate pyruvate-lyase (carboxylating) | 2-Hydroxyethyl-ThPP + 2-Oxobutyrate <-> TPP + 2-Aceto-2-hydroxybutanoate | cytosol | 2.2.1.6, 4.1.3.18 | EGBHEG_04425 or EGBHEG_05630 or EGBHEG_09930 or EGBHEG_23935 | -
(S)-2-Acetolactate pyruvate-lyase (carboxylating) | TPP + (2S)-2-hydroxy-2-methyl-3-oxobutanoate <-> Pyruvate + 2-Hydroxyethyl-ThPP | cytosol | 2.2.1.6, 4.1.3.18 | EGBHEG_04425 or EGBHEG_05630 or EGBHEG_09930 or EGBHEG_23935 | -
pyruvate:2-oxobutanoate acetaldehydetransferase (decarboxylating) | H+ + Pyruvate + 2-Oxobutyrate -> CO2 + 2-Aceto-2-hydroxybutanoate | cytosol | 2.2.1.6, 4.1.3.18 | EGBHEG_04425 or EGBHEG_05630 or EGBHEG_09930 or EGBHEG_23935 | -
pyruvate:pyruvate acetaldehydetransferase (decarboxylating) | H+ + 2 Pyruvate -> CO2 + (2S)-2-hydroxy-2-methyl-3-oxobutanoate | cytosol | 2.2.1.6, 4.1.3.18 | EGBHEG_04425 or EGBHEG_05630 or EGBHEG_09930 or EGBHEG_23935 | -

Genes: EGBHEG_04425, EGBHEG_05630, EGBHEG_09930, EGBHEG_23935